Gut microbiome atlas model msp_0027: Reactions with no subsystem (part 1 of 3)
Organism: Parabacteroides merdae (metagenomic species pangenome msp_0027)
641 reactions.

reaction | equation | compartment | EC | gene rule | PMID
rxn00014: Ferrocytochrome-c:hydrogen-peroxide oxidoreductase | H2O2 + 2 H+ + 2 Cytochrome c2+ → 2 H2O + 2 Cytochrome c3+ | cytosol | 1.11.1.5 | - | -
rxn00031: Raffinose:raffinose alpha-D-galactosyltransferase | 2 Melitose ⇌ Sucrose + 1F-alpha-D-Galactosylraffinose | cytosol | 2.4.1.166 | - | -
rxn00047: 4-(4-Deoxy-beta-D-gluc-4-enuronosyl)-D-galacturonate lyase | 4-(4-Deoxy-beta-D-gluc-4-enuronosyl)-D-galacturonate → 2 5-Dehydro-4-deoxy-D-glucuronate | cytosol | 4.2.2.6 | - | -
rxn00067: CoA:NAD+ oxidoreductase | NADH + H+ + CoA-disulfide → NAD + 2 CoA | cytosol | 1.8.1.14 | - | -
rxn00106: Triphosphate phosphohydrolase | Phosphate + PPi → H2O + Triphosphate | cytosol | 3.6.1.25, 3.6.1.1 | - | -
rxn00104: ATP:polyphosphate phosphotransferase | ADP + H+ + Triphosphate → ATP + PPi | cytosol | 2.7.4.1 | - | -
rxn10052: adenylate kinase (Inorganic triphosphate) | AMP + H+ + Triphosphate ⇌ ADP + PPi | cytosol | 2.7.4.3 | - | -
rxn00135: (S)-Lactate adenylohydrolase | H2O + P1,P2-Bis(5'-adenosyl) triphosphate ⇌ ADP + AMP | cytosol | 3.6.1.29 | - | -
rxn00142: S-Adenosyl-L-homocysteine aminohydrolase | NH3 + S-Inosyl-L-homocysteine → H2O + S-Adenosyl-homocysteine + H+ | cytosol | 3.5.4.28 | - | -
rxn02776: S-Adenosyl-L-methionine:uroporphyrin-III C-methyltransferase | 2 S-Adenosyl-L-methionine + 2 H+ + Uroporphyrin III ⇌ 2 S-Adenosyl-homocysteine + Sirohydrochlorin | cytosol | 2.1.1.107 | - | -
rxn04046: S-adenosyl-L-methionine:cobalt-factor-II C20-methyltransferase | S-Adenosyl-L-methionine + Cobalt-precorrin 2 ⇌ S-Adenosyl-homocysteine + H+ + Cobalt-precorrin 3 | cytosol | 2.1.1.151 | - | -
rxn09557: uroporphyrinogen methyltransferase | 2 S-Adenosyl-L-methionine + UroporphyrinogenIII ⇌ 2 S-Adenosyl-homocysteine + 4 H+ + Sirohydrochlorin | cytosol | 2.1.1.107 | - | -
rxn12221: sirohydrochlorin ferrochelatase | Fe2+ + Sirohydrochlorin ⇌ 2 H+ + Siroheme | cytosol | - | - | -
Biomass_Bacteria | 54.613 H2O + 59.98 ATP + 0.001787 NAD + 4.5e-05 NADH + 0.000335 NADPH + 0.000112 NADP + 0.000168 CoA + 0.01128 NH3 + 0.000223 FAD + 0.000223 Pyridoxal phosphate + 0.000223 S-Adenosyl-L-methionine + 0.000279 Acetyl-CoA + 0.2557 L-Glutamate + 0.000223 Heme + 0.003008 Mn2+ + 0.5953 Glycine + 0.003008 Zn2+ + 0.4991 L-Alanine + 0.2091 GTP + 0.3334 L-Lysine + 0.2342 L-Aspartate + 0.000223 GSH + 0.00376 Sulfate + 0.2874 L-Arginine + 0.1298 CTP + 0.2557 L-Glutamine + 0.2097 L-Serine + 0.000223 TPP + 0.003008 Cu2+ + 0.1493 L-Methionine + 0.1401 UTP + 0.004512 Ca2+ + 0.05523 L-Tryptophan + 0.18 L-Phenylalanine + 0.134 L-Tyrosine + 3.1e-05 Malonyl-CoA + 9.8e-05 Succinyl-CoA + 0.08899 L-Cysteine + 0.000223 Tetrahydrofolate + 0.004512 Cl- + 0.4378 L-Leucine + 0.02481 dATP + 0.03327 Putrescine + 0.0921 L-Histidine + 0.000223 5-10-Methylenetetrahydrofolate + 0.2148 L-Proline + 0.2342 L-Asparagine + 0.003008 Co2+ + 0.4119 L-Valine + 0.2465 L-Threonine + 0.000223 10-Formyltetrahydrofolate + 0.000223 Chorismate + 0.000223 Riboflavin + 0.02561 dGTP + 0.007519 Mg + 0.006744 Spermidine + 0.2823 L-Isoleucine + 0.000223 5-Methyltetrahydrofolate + 0.02561 dCTP + 0.02481 TTP + 0.000223 Siroheme + 5.5e-05 Bactoprenyl diphosphate + 0.006767 Fe2+ + 0.006767 fe3 + 0.001345 two linked disacharide tripeptide murein units (uncrosslinked, middle of chain) + 0.000605 two disacharide linked murein units, tripeptide crosslinked tetrapeptide (A2pm->D-ala) (middle of chain) + 0.005381 two linked disacharide tetrapeptide murein units (uncrosslinked, middle of chain) + 0.005448 two disacharide linked murein units, tetrapeptide corsslinked tetrapeptide (A2pm->D-ala) (middle of chain) + 0.000673 three disacharide linked murein units (tetrapeptide crosslinked tetrapeptide (A2pm->D-ala) & tetrapeptide corsslinked tetrapeptide (A2pm->D-ala)) (middle of chain) → 59.81 ADP + 58.8062 Phosphate + 0.7498 PPi + 59.81 H+ + Biomass | cytosol | - | - | -
rxn00231: Acetamide amidohydrolase | H2O + Acetamide → NH3 + Acetate | cytosol | 3.5.1.4 | - | -
rxn02740: (E)-Glutaconate CoA-transferase | Acetyl-CoA + Glutaconic acid ⇌ Acetate + Glutaconyl-1-CoA | cytosol | 2.8.3.12 | - | -
rxn03382: O-Acetylhomoserine succinate-lyase (adding cysteine) | Selenocysteine + O-Acetylhomoserine ⇌ Acetate + H+ + Selenocystathionine | cytosol | 2.5.1.48 | - | -
rxn03374: Selenocystathionine Lysteine-lyase (deaminating) | H2O + Selenocystathionine ⇌ NH3 + 2-Oxobutyrate + Selenocysteine | cytosol | 4.4.1.1 | - | -
rxn03194: (S)-2-Aceto-2-hydroxybutanoate pyruvate-lyase (carboxylating) | 2-Oxobutyrate + 2-Hydroxyethyl-ThPP → TPP + 2-Aceto-2-hydroxybutanoate | cytosol | 2.2.1.6 | - | -
rxn02185: 2-Acetolactate pyruvate-lyase (carboxylating) | TPP + ALCTT ⇌ Pyruvate + 2-Hydroxyethyl-ThPP | cytosol | 2.2.1.6 | - | -
rxn00950: Cystathionine L-homocysteine-lyase (deaminating) | H2O + Cystathionine ⇌ NH3 + Pyruvate + Homocysteine | cytosol | 4.4.1.8 | - | -
rxn05938 | CoA + Pyruvate + Oxidizedferredoxin → CO2 + Acetyl-CoA + H+ + Reducedferredoxin | cytosol | 1.2.7.1 | - | -
rxn01133: Acetyl-CoA:maltose O-acetyltransferase | Acetyl-CoA + Maltose → CoA + Acetyl-maltose | cytosol | 2.3.1.79 | - | -
rxn01379: Acetyl-CoA:kanamycin-B N6'-acetyltransferase | Acetyl-CoA + Bekanamycin → CoA + H+ + N6'-Acetylkanamycin-B | cytosol | 2.3.1.82 | - | -
rxn01998: dTDP-4-acetamido-4,6-dideoxy-D-glucose:2-oxoglutarate | CoA + 2-Oxoglutarate + H+ + dTDP-4-acetamido-4,6-dideoxy-D-glucose ⇌ Acetyl-CoA + L-Glutamate + dTDP-4-oxo-6-deoxy-D-glucose | cytosol | 2.6.1.33 | - | -
rxn02199: Acetyl-CoA:chloramphenicol O3-acetyltransferase | Acetyl-CoA + Chloramphenicol → CoA + Chloramphenicol 3-acetate | cytosol | 2.3.1.28 | - | -
rxn06190: Acyl-CoA:beta-D-galactoside 6-acetyltransferase | Acetyl-CoA + beta-D-Galactoside → CoA + 6-Acetyl-beta-D-galactoside | cytosol | 2.3.1.18 | - | -
rxn06673: Acetyl-CoA:carbon-dioxide ligase (ADP-forming) | Acetyl-CoA + Carboxybiotin-carboxyl-carrier protein → Malonyl-CoA + Holo-[carboxylase] | cytosol | 6.4.1.2 | - | -
rxn06672: biotin-carboxyl-carrier-protein:carbon-dioxide ligase (ADP-forming) | ATP + H2CO3 + Holo-[carboxylase] ⇌ ADP + Phosphate + H+ + Carboxybiotin-carboxyl-carrier protein | cytosol | 6.3.4.14 | - | -
rxn06699: Acetyl-CoA:heparan-alpha-D-glucosaminide N-acetyltransferase | Acetyl-CoA + Heparan sulfate alpha-D-glucosaminide ⇌ CoA + Heparan sulfate N-acetyl-alpha-D-glucosaminide | cytosol | 2.3.1.78 | - | -
rxn08607: D-glucose O-acetyltransferase | Acetyl-CoA + D-Glucose → CoA + 6-Acetyl-D-glucose | cytosol | 2.3.1.79 | - | -
rxn09265: Spermidine acetyltransferase (N8) | Acetyl-CoA + Spermidine → CoA + H+ + N8-Acetylspermidine | cytosol | 2.3.1.57 | - | -
rxn09949: Spermidine acetyltransferase (spermine) | 2 Acetyl-CoA + Spermine → 2 CoA + 2 H+ + N1,N12-Diacetylspermine | cytosol | 2.3.1.57 | - | -
rxn14279: acetyl-CoA:phosphinothricin N-acetyltransferase | Acetyl-CoA + Phosphinothricin ⇌ CoA + N-Acetylphinothricin | cytosol | 2.3.1.183 | - | -
rxn01210: 10-Formyltetrahydrofolate:L-glutamate ligase (ADP-forming) | ATP + L-Glutamate + 10-Formyltetrahydrofolate → ADP + Phosphate + H+ + 10-Formyl-THF-L-glutamate | cytosol | 6.3.2.12, 6.3.2.17 | - | -
rxn06882: 10-Formyltetrahydrofolyl L-glutamate:L-glutamate gamma-ligase | ATP + L-Glutamate + 10-Formyl-THF-L-glutamate → ADP + Phosphate + H+ + 10-Formyl-THF-polyglutamate | cytosol | 6.3.2.17 | - | -
rxn02339: 4-Hydroxy-L-glutamate:2-oxoglutarate aminotransferase | 2-Oxoglutarate + 4-Hydroxy-L-glutamate ⇌ L-Glutamate + 4-Hydroxy-2-oxoglutarate | cytosol | 2.6.1.23, 2.6.1.1 | - | -
rxn05760: L-Glutamate:ferredoxin oxidoreductase (transaminating) | 2 L-Glutamate + Oxidizedferredoxin ⇌ 2-Oxoglutarate + L-Glutamine + 2 H+ + Reducedferredoxin | cytosol | 1.4.7.1 | - | -
rxn05794: Oxalosuccinate:NADP+ oxidoreductase (decarboxylating) | NADPH + CO2 + 2-Oxoglutarate → NADP + 2 H+ + Oxalosuccinate | cytosol | 1.1.1.42 | - | -
rxn05939: 2-oxoglutarate synthase (rev) | CO2 + H+ + Succinyl-CoA + Reducedferredoxin ⇌ CoA + 2-Oxoglutarate + Oxidizedferredoxin | cytosol | 1.2.7.3 | - | -
rxn11732 | NADH + 2-Oxoglutarate + H+ → NAD + 2-Hydroxyglutarate | cytosol | 1.1.1.95 | - | -
rxn05759: Reduced ferredoxin:H+ oxidoreductase | 2 Oxidizedferredoxin + H2 → 2 H+ + 2 Reducedferredoxin | cytosol | 1.12.7.2 | - | -
rxn05937: Ferredoxin:NADP+ oxidoreductase | NADP + H+ + Reducedferredoxin ⇌ NADPH + Oxidizedferredoxin | cytosol | 1.18.1.2 | - | -
rxn05940: 2-oxobutanoate:ferredoxin 2-oxidoreductase (CoA-propionylating) | CoA + 2-Oxobutyrate + Oxidizedferredoxin ⇌ CO2 + H+ + Propionyl-CoA + Reducedferredoxin | cytosol | 1.2.7.1, 1.2.7.2 | - | -
rxn07193: 3-(indol-3-yl)pyruvate:ferredoxin oxidoreductase | CO2 + H+ + S-2-(Indol-3-yl)acetyl-CoA + Reducedferredoxin → CoA + Indolepyruvate + Oxidizedferredoxin | cytosol | 1.2.7.8 | - | -
rxn04286 | dTDP-4-oxo-6-deoxy-D-glucose ⇌ dTDP-3-oxo-6-deoxy-D-glucose | cytosol | - | - | -
rxn06509: 2,2-Dialkylglycine carboxylyase(amino-transferring) | Pyruvate + 2 H+ + 2,2-Dialkylglycine → CO2 + L-Alanine + Dialkyl ketone | cytosol | 4.1.1.64 | - | -
rxn02875: N-Acetylmuramoyl-Ala amidohydrolase | H2O + N-Acetylmuramoyl-Ala ⇌ L-Alanine + N-Acetyl-D-muramoate | cytosol | 3.5.1.28 | - | -
rxn14346: N-Acetylmuramoyl-Ala amidohydrolase | H2O + N-Acetylmuramoyl-Ala ⇌ L-Alanine + N-Acetylmuramate | cytosol | 3.5.1.28 | - | -
rxn10951: PDH2 | CoA + Pyruvate + FMN + H+ → CO2 + Acetyl-CoA + FMNH2 | cytosol | 1.2.7.1 | - | -
rxn11007: TMDSf | 5-10-Methylenetetrahydrofolate + dUMP + FMNH2 ⇌ FMN + Tetrahydrofolate + dTMP | cytosol | 2.1.1.45 | - | -
rxn00685: 5,6,7,8-Tetrahydrofolate:NAD+ oxidoreductase | NAD + Tetrahydrofolate → NADH + 3 H+ + Folate | cytosol | 1.5.1.3 | - | -
rxn00687: 5,6,7,8-Tetrahydrofolate:NADP+ oxidoreductase | NADP + Tetrahydrofolate → NADPH + 3 H+ + Folate | cytosol | 1.5.1.3 | - | -
rxn09498: glycine-cleavage system (lipoamide) irreversible, mitochondrial | Tetrahydrofolate + S-aminomethyldihydrolipoamide ⇌ NH3 + 5-10-Methylenetetrahydrofolate + Dihydrolipoamide | cytosol | 2.1.2.10 | - | -
rxn00909: 5-Methyltetrahyfrofolate:(acceptor) oxidoreductase | 5-10-Methylenetetrahydrofolate + FADH2 ⇌ FAD + 5-Methyltetrahydrofolate | cytosol | 1.5.1.20, 1.7.99.5 | - | -
rxn01241: Dihydrolipoamide:NAD+ oxidoreductase | NAD + Dihydrolipoamide ⇌ NADH + H+ + Lipoamide | cytosol | 1.8.1.4 | - | -
rxn01244: 3-methyl-2-oxobutanoate:[dihydrolipoyllysine-residue | H+ + 3-Methyl-2-oxobutanoate + Lipoamide → CO2 + S-(2-Methylpropionyl)-dihydrolipoamide | cytosol | 1.2.4.4 | - | -
rxn01245: 4-methyl-2-oxopentanoate:[dihydrolipoyllysine-residue | H+ + 4MOP + Lipoamide → CO2 + S-(3-Methylbutanoyl)-dihydrolipoamide | cytosol | 1.2.4.4 | - | -
rxn02950: (S)-3-Methyl-2-oxopentanoate:[dihydrolipoyllysine-residue | H+ + Lipoamide + 3MOP → CO2 + S-(2-Methylbutanoyl)-dihydrolipoamide | cytosol | 1.2.4.4 | - | -
rxn06031: 4-methyl-2-oxopentanoate:[dihydrolipoyllysine-residue | H+ + 4MOP + Lipoamide → CO2 + S-(3-Methylbutanoyl)-dihydrolipoamide-E | cytosol | 1.2.4.4 | - | -
rxn06621: (S)-3-Methyl-2-oxopentanoate:[dihydrolipoyllysine-residue | H+ + Lipoamide + 3MOP → CO2 + S-(2-Methylbutanoyl)-dihydrolipoamide-E | cytosol | 1.2.4.4 | - | -
rxn09499: glycine-cleavage complex (lipoamide), mitochondrial | Glycine + H+ + Lipoamide ⇌ CO2 + S-aminomethyldihydrolipoamide | cytosol | 1.4.4.2 | - | -
rxn01873: Glutaryl-CoA:dihydrolipoamide S-succinyltransferase | Glutaryl-CoA + Dihydrolipoamide ⇌ CoA + S-Glutaryldihydrolipoamide | cytosol | 2.3.1.61 | - | -
rxn12707: 4-oxalcitromalate aldolase | 4-oxalcitromalate ⇌ Pyruvate + Oxaloacetate | cytosol | 4.1.3.17 | - | -
rxn90004 | Pyruvate + dCTP ⇌ Phosphoenolpyruvate + dCDP | cytosol | 2.7.1.40 | - | -
rxn00411: CTP:pyruvate O2-phosphotransferase | Phosphoenolpyruvate + CDP → Pyruvate + CTP | cytosol | 2.7.1.40 | - | -
rxn90005 | Pyruvate + TTP ⇌ Phosphoenolpyruvate + dTDP | cytosol | 2.7.1.40 | - | -
rxn00460: UTP:pyruvate O2-phosphotransferase | UDP + Phosphoenolpyruvate → Pyruvate + UTP | cytosol | 2.7.1.40 | - | -
rxn00556: UTP:D-fructose-6-phosphate 1-phosphotransferase | UTP + D-fructose-6-phosphate → UDP + D-fructose-1,6-bisphosphate | cytosol | 2.7.1.11 | - | -
rxn01347: UTP:Sedoheptulose 7-phosphate 1-phosphotransferase | UTP + Sedoheptulose7-phosphate → UDP + Sedoheptulose 1,7-bisphosphate | cytosol | 2.7.1.11 | - | -
rxn09486: UDP-N-acetylglucosamine diphosphorylase | UTP + N-Acetyl-D-glucosamine1-phosphate ⇌ PPi + UDP-N-acetyl-D-galactosamine | cytosol | 2.7.7.23 | - | -
rxn06741: UDP-N-acetyl-D-galactosamine:D-glucuronyl-N-acetyl-1,3-beta-D- | UDP-N-acetyl-D-galactosamine + D-Glucuronyl-N-acetyl-1,3-beta-D-galactosaminylproteoglycan ⇌ UDP + N-Acetyl-beta-D-galactosaminyl-1,4-beta-D-glucuronyl-N-acetyl-1,3- beta-D-galactosaminylproteoglycan | cytosol | 2.4.1.175 | - | -
rxn09340: UDP-N-acetyl-D-galactosamine pyrophosphohydrolase (periplasm) | H2O + UDP-N-acetyl-D-galactosamine → UMP + N-Acetyl-D-galactosamine 1-phosphate | cytosol | 3.6.1.45 | - | -
rxn03902: UDPMurAc(oyl-L-Ala-D-gamma-Glu-L-Lys-D-Ala-D-Ala):undecaprenyl- | Undecaprenylphosphate + UDP-N-acetylmuramoyl-L-alanyl-D-glutamyl-L-lysyl-D-alanyl-D-alanine ⇌ UMP + N-acetylmuramoyl-L-alanyl-D-glutamyl-L-lysyl-D-alanyl-D-alanine-diphosphoundecaprenol | cytosol | 2.7.8.13 | - | -
rxn03405: UDP-N-acetylglucosamine-N-acetylmuramyl-(pentapeptide)pyrophosphoryl-undecaprenol N-acetylglucosamine transferase | UDP-N-acetylglucosamine + N-acetylmuramoyl-L-alanyl-D-glutamyl-L-lysyl-D-alanyl-D-alanine-diphosphoundecaprenol ⇌ UDP + Undecaprenyl-diphospho-N-acetylmuramoyl-(N-acetylglucosamine)-L-alanyl-D-glutamyl-L-lysyl-D-alanyl-D-alanine | cytosol | 2.4.1.227 | - | -
rxn03406: Undecaprenyl-diphospho-N-acetylmuramoyl-(N-acetylglucosamine)- | ATP + NH3 + Undecaprenyl-diphospho-N-acetylmuramoyl-(N-acetylglucosamine)-L-alanyl-D-glutamyl-L-lysyl-D-alanyl-D-alanine → ADP + Phosphate + H+ + Undecaprenyl-diphospho-N-acetylmuramoyl-(N-acetylglucosamine)-L-alanyl-D-glutaminyl-L-lysyl-D-alanyl-D-alanine | cytosol | 6.3.1.2 | - | -
rxn08035: N-acetyl-D-galactosamine 1-phosphatase (periplasm) | H2O + N-Acetyl-D-galactosamine 1-phosphate → Phosphate + H+ + N-Acetyl-D-chondrosamine | cytosol | 3.1.3.10 | - | -
rxn00517: ITP:pyruvate O2-phosphotransferase | Phosphoenolpyruvate + IDP → Pyruvate + ITP | cytosol | 2.7.1.40 | - | -
rxn00557: ITP:D-fructose-6-phosphate 1-phosphotransferase | ITP + D-fructose-6-phosphate → IDP + D-fructose-1,6-bisphosphate | cytosol | 2.7.1.11 | - | -
rxn08067: adentylate kinase (ITP) | AMP + ITP ⇌ ADP + IDP | cytosol | 2.7.4.3 | - | -
rxn01348: ITP:Sedoheptulose 7-phosphate 1-phosphotransferase | ITP + Sedoheptulose7-phosphate → IDP + Sedoheptulose 1,7-bisphosphate | cytosol | 2.7.1.11 | - | -
rxn06239: N-Acylneuraminate 9-phosphate pyruvate-lyase | H2O + Phosphoenolpyruvate + N-Acyl-D-mannosamine 6-phosphate → Phosphate + H+ + N-Acylneuraminate 9-phosphate | cytosol | 2.5.1.57 | - | -
rxn00554: CTP:D-fructose-6-phosphate 1-phosphotransferase | CTP + D-fructose-6-phosphate → CDP + D-fructose-1,6-bisphosphate | cytosol | 2.7.1.11 | - | -
rxn01346: CTP:Sedoheptulose 7-phosphate 1-phosphotransferase | CTP + Sedoheptulose7-phosphate → CDP + Sedoheptulose 1,7-bisphosphate | cytosol | 2.7.1.11 | - | -
rxn01892: CTP:N-acylneuraminate cytidylyltransferase | CTP + N-Acylneuraminate → PPi + CMP-N-acylneuraminate | cytosol | 2.7.7.43 | - | -
rxn08306: CDP-diacylglycerol synthetase (n-C12:0) | CTP + 1,2-didodecanoyl-sn-glycerol 3-phosphate ⇌ PPi + CDP-1,2-didodecanoylglycerol | cytosol | 2.7.7.41 | - | -
rxn09108: Phosphatidylglycerol synthase (n-C12:0) | Glycerol-3-phosphate + CDP-1,2-didodecanoylglycerol ⇌ CMP + Phosphatidylglycerophosphate didodecanoyl | cytosol | 2.7.8.5 | - | -
rxn09101: phosphatidylglycerol phosphate phosphatase (n-C14:0) | H2O + Phosphatidylglycerophosphate didodecanoyl → Phosphate + H+ + Phosphatidylglycerol didodecanoyl | cytosol | 3.1.3.27 | - | -
rxn09137: Phospholipase A1 (phosphatidylglycerol, n-C12:0) (periplasm) | H2O + Phosphatidylglycerol didodecanoyl → H+ + ddca + 2-Acyl-sn-glycero-3-phosphoglycerol dodecanoyl | cytosol | 3.1.1.32 | - | -
rxn08449: fatty-acid-CoA ligase (dodecanoate transport via vectoral Co-A coupling) | ATP + CoA + H+ + ddca → PPi + AMP + Lauroyl-CoA | cytosol | 6.2.1.3 | - | -
rxn08845: Lysophospholipase L2 (2-acylglycerophosphoglycerol, n-C12:0) | H2O + 2-Acyl-sn-glycero-3-phosphoglycerol dodecanoyl → H+ + ddca + Glycerophosphoglycerol | cytosol | 3.1.1.5 | - | -
rxn08669: Glycerophosphodiester phosphodiesterase (Glycerophosphoglycerol) | H2O + Glycerophosphoglycerol → Glycerol-3-phosphate + Glycerol | cytosol | 3.1.4.46 | - | -
rxn05269: G3POA_BS | Glycerol-3-phosphate + 0.1 Palmitoyl-CoA + 0.03 strcoa + 0.03 Myristoyl-CoA + 0.07 fa11coa + 0.17 fa12coa + 0.01 fa1coa + 0.2 fa3coa + 0.34 fa4coa + 0.05 fa6coa ⇌ CoA + 0.01 1ag3p_BS | cytosol | 2.3.1.15 | - | -
rxn10410: glycerol-3-phosphate O-acyltransferase | Glycerol-3-phosphate + 0.1 Palmitoyl-CoA + 0.03 strcoa + 0.03 Myristoyl-CoA + 0.07 Iso-C17:0 CoA + 0.17 Anteiso-C17:0 CoA + 0.01 Iso-C14:0 CoA + 0.2 Iso-C15:0 CoA + 0.34 Anteiso-C15:0 CoA + 0.05 Iso-C16:0 CoA ⇌ CoA + 0.01 1ag3p_BS | cytosol | 2.3.1.15 | - | -
rxn08546: glycerol-3-phosphate acyltransferase (C12:0) | Glycerol-3-phosphate + Dodecanoyl-ACP → ACP + 1-dodecanoyl-sn-glycerol 3-phosphate | cytosol | 2.3.1.15 | - | -
rxn08085: 1-tetradec-7-enoyl-sn-glycerol 3-phosphate O-acyltransferase (n-C14:1) | Tetradecenoyl-ACP + 1-tetradec-7-enoyl-sn-glycerol 3-phosphate ⇌ ACP + 1,2-ditetradec-7-enoyl-sn-glycerol 3-phosphate | cytosol | 2.3.1.51 | - | -
rxn08089: 1-octadec-7-enoyl-sn-glycerol 3-phosphate O-acyltransferase (n-C18:1) | Octadecenoyl-ACP + 1-octadec-11-enoyl-sn-glycerol 3-phosphate ⇌ ACP + 1,2-dioctadec-11-enoyl-sn-glycerol 3-phosphate | cytosol | 2.3.1.51 | - | -
rxn08548: glycerol-3-phosphate acyltransferase (C14:1) | Glycerol-3-phosphate + Tetradecenoyl-ACP ⇌ ACP + 1-tetradec-7-enoyl-sn-glycerol 3-phosphate | cytosol | 2.3.1.15 | - | -
rxn08552: glycerol-3-phosphate acyltransferase (C18:1) | Glycerol-3-phosphate + Octadecenoyl-ACP ⇌ ACP + 1-octadec-11-enoyl-sn-glycerol 3-phosphate | cytosol | 2.3.1.15 | - | -
rxn08802: Lysophospholipase L1 (2-acylglycerophosphotidate, n-C18:1) (periplasm) | H2O + 1-octadec-11-enoyl-sn-glycerol 3-phosphate → H+ + Glycerol-3-phosphate + octadecenoate | cytosol | 3.1.1.5 | - | -
rxn08547: glycerol-3-phosphate acyltransferase (C14:0) | Glycerol-3-phosphate + Myristoyl-ACP → ACP + 1-tetradecanoyl-sn-glycerol 3-phosphate | cytosol | 2.3.1.15 | - | -
rxn08084: 1-tetradecanoyl-sn-glycerol 3-phosphate O-acyltransferase (n-C14:0) | Myristoyl-ACP + 1-tetradecanoyl-sn-glycerol 3-phosphate → ACP + 1,2-ditetradecanoyl-sn-glycerol 3-phosphate | cytosol | 2.3.1.51 | - | -
rxn08307: CDP-diacylglycerol synthetase (n-C14:0) | CTP + 1,2-ditetradecanoyl-sn-glycerol 3-phosphate ⇌ PPi + CDP-1,2-ditetradecanoylglycerol | cytosol | 2.7.7.41 | - | -
rxn09109: Phosphatidylglycerol synthase (n-C14:0) | Glycerol-3-phosphate + CDP-1,2-ditetradecanoylglycerol ⇌ CMP + Phosphatidylglycerophosphate ditetradecanoyl | cytosol | 2.7.8.5 | - | -
rxn09102: phosphatidylglycerol phosphate phosphatase (n-C14:0) | H2O + Phosphatidylglycerophosphate ditetradecanoyl → Phosphate + H+ + Phosphatidylglycerol ditetradecanoyl | cytosol | 3.1.3.27 | - | -
rxn09138: Phospholipase A1 (phosphatidylglycerol, n-C14:0) (periplasm) | H2O + Phosphatidylglycerol ditetradecanoyl → H+ + Myristic acid + 2-Acyl-sn-glycero-3-phosphoglycerol tetradecanoyl | cytosol | 3.1.1.32 | - | -
rxn08846: Lysophospholipase L2 (2-acylglycerophosphoglycerol, n-C14:0) | H2O + 2-Acyl-sn-glycero-3-phosphoglycerol tetradecanoyl → H+ + Glycerophosphoglycerol + Myristic acid | cytosol | 3.1.1.5 | - | -
rxn09159: Phospholipase A2 (phosphatidylglycerol, n-C14:0) (periplasm) | H2O + Phosphatidylglycerol ditetradecanoyl → H+ + Myristic acid + 1-Acyl-sn-glycero-3-phosphoglycerol tetradecanoyl | cytosol | 3.1.1.4 | - | -
rxn08811: Lysophospholipase L1 (2-acylglycerophosphoglycerol, n-C14:0) (periplasm) | H2O + 1-Acyl-sn-glycero-3-phosphoglycerol tetradecanoyl → H+ + Glycerophosphoglycerol + Myristic acid | cytosol | 3.1.1.5 | - | -
rxn09206: Phosphatidylserine syntase (n-C14:0) | L-Serine + CDP-1,2-ditetradecanoylglycerol → CMP + H+ + phosphatidylserine ditetradecanoyl | cytosol | 2.7.8.8 | - | -
rxn09198: Phosphatidylserine decarboxylase (n-C14:0) | 2 H+ + phosphatidylserine ditetradecanoyl ⇌ CO2 + phosphatidylethanolamine ditetradecanoyl | cytosol | 4.1.1.65 | - | -
rxn09131: Phospholipase A1 (phosphatidylethanolamine, n-C14:0) (periplasm) | H2O + phosphatidylethanolamine ditetradecanoyl → H+ + Myristic acid + 2-Acyl-sn-glycero-3-phosphoethanolamine tetradecanoyl | cytosol | 3.1.1.32 | - | -
rxn08839: Lysophospholipase L2 (2-acylglycerophosphoethanolamine, n-C14:0) | H2O + 2-Acyl-sn-glycero-3-phosphoethanolamine tetradecanoyl → H+ + Glycerophosphoethanolamine + Myristic acid | cytosol | 3.1.1.5 | - | -
rxn09152: Phospholipase A2 (phosphatidylethanolamine, n-C14:0) (periplasm) | H2O + phosphatidylethanolamine ditetradecanoyl → H+ + Myristic acid + 1-Acyl-sn-glycero-3-phosphoethanolamine tetradecanoyl | cytosol | 3.1.1.4 | - | -
rxn08804: Lysophospholipase L1 (2-acylglycerophosphoethanolamine, n-C14:0) (periplasm) | H2O + 1-Acyl-sn-glycero-3-phosphoethanolamine tetradecanoyl → H+ + Glycerophosphoethanolamine + Myristic acid | cytosol | 3.1.1.5 | - | -
rxn09124: Phospholipase A1 (phosphatidate, n-C14:0) (periplasm) | H2O + 1,2-ditetradecanoyl-sn-glycerol 3-phosphate → H+ + Myristic acid + 2-tetradecanoyl-sn-glycerol 3-phosphate | cytosol | 3.1.1.32 | - | -
rxn08818: Lysophospholipase L2 (2-acylglycerophosphotidate, n-C14:0) | H2O + 2-tetradecanoyl-sn-glycerol 3-phosphate → H+ + Glycerol-3-phosphate + Myristic acid | cytosol | 3.1.1.5 | - | -
rxn08549: glycerol-3-phosphate acyltransferase (C16:0) | Glycerol-3-phosphate + Palmitoyl-ACP → ACP + 1-hexadecanoyl-sn-glycerol 3-phosphate | cytosol | 2.3.1.15 | - | -
rxn08086: 1-hexadecanoyl-sn-glycerol 3-phosphate O-acyltransferase (n-C16:0) | Palmitoyl-ACP + 1-hexadecanoyl-sn-glycerol 3-phosphate → ACP + 1,2-dihexadecanoyl-sn-glycerol 3-phosphate | cytosol | 2.3.1.51 | - | -
rxn08309: CDP-diacylglycerol synthetase (n-C16:0) | CTP + 1,2-dihexadecanoyl-sn-glycerol 3-phosphate ⇌ PPi + CDP-1,2-dihexadecanoylglycerol | cytosol | 2.7.7.41 | - | -
rxn09111: Phosphatidylglycerol synthase (n-C16:0) | Glycerol-3-phosphate + CDP-1,2-dihexadecanoylglycerol → CMP + Phosphatidylglycerophosphate dihexadecanoyl | cytosol | 2.7.8.5 | - | -
rxn09104: phosphatidylglycerol phosphate phosphatase (n-C16:0) | H2O + Phosphatidylglycerophosphate dihexadecanoyl → Phosphate + H+ + Phosphatidylglycerol dihexadecanoyl | cytosol | 3.1.3.27 | - | -
rxn09140: Phospholipase A1 (phosphatidylglycerol, n-C16:0) (periplasm) | H2O + Phosphatidylglycerol dihexadecanoyl → H+ + Palmitate + 2-Acyl-sn-glycero-3-phosphoglycerol hexadecanoyl | cytosol | 3.1.1.32 | - | -
rxn08848: Lysophospholipase L2 (2-acylglycerophosphoglycerol, n-C16:0) | H2O + 2-Acyl-sn-glycero-3-phosphoglycerol hexadecanoyl → H+ + Palmitate + Glycerophosphoglycerol | cytosol | 3.1.1.5 | - | -
rxn09161: Phospholipase A2 (phosphatidylglycerol, n-C16:0) (periplasm) | H2O + Phosphatidylglycerol dihexadecanoyl → H+ + Palmitate + 1-Acyl-sn-glycero-3-phosphoglycerol hexadecanoyl | cytosol | 3.1.1.4 | - | -
rxn08813: Lysophospholipase L1 (2-acylglycerophosphoglycerol, n-C16:0) (periplasm) | H2O + 1-Acyl-sn-glycero-3-phosphoglycerol hexadecanoyl → H+ + Palmitate + Glycerophosphoglycerol | cytosol | 3.1.1.5 | - | -
rxn09208: Phosphatidylserine syntase (n-C16:0) | L-Serine + CDP-1,2-dihexadecanoylglycerol → CMP + H+ + phosphatidylserine dihexadecanoyl | cytosol | 2.7.8.8 | - | -
rxn09200: Phosphatidylserine decarboxylase (n-C16:0) | 2 H+ + phosphatidylserine dihexadecanoyl ⇌ CO2 + phosphatidylethanolamine dihexadecanoyl | cytosol | 4.1.1.65 | - | -
rxn09133: Phospholipase A1 (phosphatidylethanolamine, n-C16:0) (periplasm) | H2O + phosphatidylethanolamine dihexadecanoyl → H+ + Palmitate + 2-Acyl-sn-glycero-3-phosphoethanolamine (n-C16:0) | cytosol | 3.1.1.32 | - | -
rxn08841: Lysophospholipase L2 (2-acylglycerophosphoethanolamine, n-C16:0) | H2O + 2-Acyl-sn-glycero-3-phosphoethanolamine (n-C16:0) → H+ + Palmitate + Glycerophosphoethanolamine | cytosol | 3.1.1.5 | - | -
rxn09154: Phospholipase A2 (phosphatidylethanolamine, n-C16:0) (periplasm) | H2O + phosphatidylethanolamine dihexadecanoyl → H+ + Palmitate + 1-Acyl-sn-glycero-3-phosphoethanolamine hexadecanoyl | cytosol | 3.1.1.4 | - | -
rxn08806: Lysophospholipase L1 (2-acylglycerophosphoethanolamine, n-C16:0) (periplasm) | H2O + 1-Acyl-sn-glycero-3-phosphoethanolamine hexadecanoyl → H+ + Palmitate + Glycerophosphoethanolamine | cytosol | 3.1.1.5 | - | -
rxn09126: Phospholipase A1 (phosphatidate, n-C16:0) (periplasm) | H2O + 1,2-dihexadecanoyl-sn-glycerol 3-phosphate → H+ + Palmitate + 2-hexadecanoyl-sn-glycerol 3-phosphate | cytosol | 3.1.1.32 | - | -
rxn08820: Lysophospholipase L2 (2-acylglycerophosphotidate, n-C16:0) | H2O + 2-hexadecanoyl-sn-glycerol 3-phosphate → H+ + Glycerol-3-phosphate + Palmitate | cytosol | 3.1.1.5 | - | -
rxn08550: glycerol-3-phosphate acyltransferase (C16:1) | Glycerol-3-phosphate + Hexadecenoyl-ACP → ACP + 1-hexadec-9-enoyl-sn-glycerol 3-phosphate | cytosol | 2.3.1.15 | - | -
rxn08087: 1-hexadec-7-enoyl-sn-glycerol 3-phosphate O-acyltransferase (n-C16:1) | Hexadecenoyl-ACP + 1-hexadec-9-enoyl-sn-glycerol 3-phosphate → ACP + 1,2-dihexadec-9-enoyl-sn-glycerol 3-phosphate | cytosol | 2.3.1.51 | - | -
rxn08310: CDP-diacylglycerol synthetase (n-C16:1) | CTP + 1,2-dihexadec-9-enoyl-sn-glycerol 3-phosphate ⇌ PPi + CDP-1,2-dihexadec-9-enoylglycerol | cytosol | 2.7.7.41 | - | -
rxn09112: Phosphatidylglycerol synthase (n-C16:1) | Glycerol-3-phosphate + CDP-1,2-dihexadec-9-enoylglycerol ⇌ CMP + Phosphatidylglycerophosphate dihexadec-9-enoyl | cytosol | 2.7.8.5 | - | -
rxn09105: phosphatidylglycerol phosphate phosphatase (n-C16:1) | H2O + Phosphatidylglycerophosphate dihexadec-9-enoyl → Phosphate + H+ + Phosphatidylglycerol dihexadec-9-enoyl | cytosol | 3.1.3.27 | - | -
rxn08207: cyclopropane fatty acid synthase (Phosphatidylglycerol, n-C16:0) | 2 S-Adenosyl-L-methionine + Phosphatidylglycerol dihexadec-9-enoyl → 2 S-Adenosyl-homocysteine + 2 H+ + cyclopropane phosphatidylglycerol dihexadec-9,10-cyclo-anoyl | cytosol | 2.1.1.79 | - | -
rxn09141: Phospholipase A1 (phosphatidylglycerol, n-C16:1) (periplasm) | H2O + Phosphatidylglycerol dihexadec-9-enoyl → H+ + hexadecenoate + 2-Acyl-sn-glycero-3-phosphoglycerol hexadec-9-enoyl | cytosol | 3.1.1.32 | - | -
rxn08453: fatty-acid-CoA ligase (hexadecenoate transport via vectoral Co-A coupling) | ATP + CoA + H+ + hexadecenoate → PPi + AMP + Hexadecenoyl-CoA | cytosol | 6.2.1.3 | - | -
rxn08849: Lysophospholipase L2 (2-acylglycerophosphoglycerol, n-C16:1) | H2O + 2-Acyl-sn-glycero-3-phosphoglycerol hexadec-9-enoyl → H+ + Glycerophosphoglycerol + hexadecenoate | cytosol | 3.1.1.5 | - | -
rxn09162: Phospholipase A2 (phosphatidylglycerol, n-C16:1) (periplasm) | H2O + Phosphatidylglycerol dihexadec-9-enoyl → H+ + hexadecenoate + 1-Acyl-sn-glycero-3-phosphoglycerol hexadec-9-enoyl | cytosol | 3.1.1.4 | - | -
rxn08814: Lysophospholipase L1 (2-acylglycerophosphoglycerol, n-C16:1) (periplasm) | H2O + 1-Acyl-sn-glycero-3-phosphoglycerol hexadec-9-enoyl → H+ + Glycerophosphoglycerol + hexadecenoate | cytosol | 3.1.1.5 | - | -
rxn09209: Phosphatidylserine syntase (n-C16:1) | L-Serine + CDP-1,2-dihexadec-9-enoylglycerol → CMP + H+ + phosphatidylserine dihexadec-9-enoyl | cytosol | 2.7.8.8 | - | -
rxn09201: Phosphatidylserine decarboxylase (n-C16:1) | 2 H+ + phosphatidylserine dihexadec-9-enoyl ⇌ CO2 + phosphatidylethanolamine dihexadec-9enoyl | cytosol | 4.1.1.65 | - | -
rxn08206: cyclopropane fatty acid synthase (Phosphatidylethanolamine, n-C16:0) | 2 S-Adenosyl-L-methionine + phosphatidylethanolamine dihexadec-9enoyl → 2 S-Adenosyl-homocysteine + 3 H+ + cyclopropane phosphatidylethanolamine dihexadec-9,10-cyclo-anoyl | cytosol | 2.1.1.79 | - | -
rxn09134: Phospholipase A1 (phosphatidylethanolamine, n-C16:1) (periplasm) | H2O + phosphatidylethanolamine dihexadec-9enoyl → H+ + hexadecenoate + 2-Acyl-sn-glycero-3-phosphoethanolamine hexadec-9-enoyl | cytosol | 3.1.1.32 | - | -
rxn08842: Lysophospholipase L2 (2-acylglycerophosphoethanolamine, n-C16:1) | H2O + 2-Acyl-sn-glycero-3-phosphoethanolamine hexadec-9-enoyl → H+ + Glycerophosphoethanolamine + hexadecenoate | cytosol | 3.1.1.5 | - | -
rxn09155: Phospholipase A2 (phosphatidylethanolamine, n-C16:1) (periplasm) | H2O + phosphatidylethanolamine dihexadec-9enoyl → H+ + hexadecenoate + 1-Acyl-sn-glycero-3-phosphoethanolamine hexadec-9-enoyl | cytosol | 3.1.1.4 | - | -
rxn08807: Lysophospholipase L1 (2-acylglycerophosphoethanolamine, n-C16:1) (periplasm) | H2O + 1-Acyl-sn-glycero-3-phosphoethanolamine hexadec-9-enoyl → H+ + Glycerophosphoethanolamine + hexadecenoate | cytosol | 3.1.1.5 | - | -
rxn09127: Phospholipase A1 (phosphatidate, n-C16:1) (periplasm) | H2O + 1,2-dihexadec-9-enoyl-sn-glycerol 3-phosphate → H+ + hexadecenoate + 2-hexadec-9-enoyl-sn-glycerol 3-phosphate | cytosol | 3.1.1.32 | - | -
rxn08821: Lysophospholipase L2 (2-acylglycerophosphotidate, n-C16:1) | H2O + 2-hexadec-9-enoyl-sn-glycerol 3-phosphate → H+ + Glycerol-3-phosphate + hexadecenoate | cytosol | 3.1.1.5 | - | -
rxn08551: glycerol-3-phosphate acyltransferase (C18:0) | Glycerol-3-phosphate + Octadecanoyl-ACP → ACP + 1-octadecanoyl-sn-glycerol 3-phosphate | cytosol | 2.3.1.15 | - | -
rxn08088: 1-octadecanoyl-sn-glycerol 3-phosphate O-acyltransferase (n-C18:0) | Octadecanoyl-ACP + 1-octadecanoyl-sn-glycerol 3-phosphate → ACP + 1,2-dioctadecanoyl-sn-glycerol 3-phosphate | cytosol | 2.3.1.51 | - | -
rxn08311: CDP-diacylglycerol synthetase (n-C18:0) | CTP + 1,2-dioctadecanoyl-sn-glycerol 3-phosphate ⇌ PPi + CDP-1,2-dioctadecanoylglycerol | cytosol | 2.7.7.41 | - | -
rxn09113: Phosphatidylglycerol synthase (n-C18:0) | Glycerol-3-phosphate + CDP-1,2-dioctadecanoylglycerol ⇌ CMP + Phosphatidylglycerophosphate dioctadecanoyl | cytosol | 2.7.8.5 | - | -
rxn09106: phosphatidylglycerol phosphate phosphatase (n-C18:0) | H2O + Phosphatidylglycerophosphate dioctadecanoyl → Phosphate + H+ + Phosphatidylglycerol dioctadecanoyl | cytosol | 3.1.3.27 | - | -
rxn09142: Phospholipase A1 (phosphatidylglycerol, n-C18:0) (periplasm) | H2O + Phosphatidylglycerol dioctadecanoyl → H+ + ocdca + 2-Acyl-sn-glycero-3-phosphoglycerol octadecanoyl | cytosol | 3.1.1.32 | - | -
rxn08454: fatty-acid-CoA ligase (octadecanoate transport via vectoral Co-A coupling) | ATP + CoA + H+ + ocdca → PPi + AMP + strcoa | cytosol | 6.2.1.3 | - | -
rxn10213: stearoyl-1-acylglycerol-3-phosphate O-acyltransferase | strcoa + 1-octadecanoyl-sn-glycerol 3-phosphate → CoA + 1,2-dioctadecanoyl-sn-glycerol 3-phosphate | cytosol | 2.3.1.51 | - | -
rxn09128: Phospholipase A1 (phosphatidate, n-C18:0) (periplasm) | H2O + 1,2-dioctadecanoyl-sn-glycerol 3-phosphate → H+ + ocdca + 2-octadecanoyl-sn-glycerol 3-phosphate | cytosol | 3.1.1.32 | - | -
rxn09156: Phospholipase A2 (phosphatidylethanolamine, n-C18:0) (periplasm) | H2O + phosphatidylethanolamine dioctadecanoyl ⇌ 3 H+ + ocdca + L-2-Lysophosphatidylethanolamine | cytosol | 3.1.1.4 | - | -
rxn08808: Lysophospholipase L1 (2-acylglycerophosphoethanolamine, n-C18:0) (periplasm) | H2O + H+ + L-2-Lysophosphatidylethanolamine → Glycerophosphoethanolamine + ocdca | cytosol | 3.1.1.5 | - | -
rxn08809: Lysophospholipase L1 (2-acylglycerophosphoethanolamine, n-C18:1) (periplasm) | H2O + L-2-Lysophosphatidylethanolamine → H+ + Glycerophosphoethanolamine + octadecenoate | cytosol | 3.1.1.5 | - | -
rxn08455: fatty-acid-CoA ligase (octadecenoate transport via vectoral Co-A coupling) | ATP + CoA + H+ + octadecenoate → PPi + AMP + Octadecenoyl-CoA | cytosol | 6.2.1.3 | - | -
rxn08822: Lysophospholipase L2 (2-acylglycerophosphotidate, n-C18:0) | H2O + 2-octadecanoyl-sn-glycerol 3-phosphate → H+ + Glycerol-3-phosphate + ocdca | cytosol | 3.1.1.5 | - | -
rxn09110: Phosphatidylglycerol synthase (n-C14:1) | Glycerol-3-phosphate + CDP-1,2-ditetradec-7-enoylglycerol ⇌ CMP + Phosphatidylglycerophosphate ditetradec-7-enoyl | cytosol | 2.7.8.5 | - | -
rxn09103: phosphatidylglycerol phosphate phosphatase (n-C14:1) | H2O + Phosphatidylglycerophosphate ditetradec-7-enoyl → Phosphate + H+ + Phosphatidylglycerol ditetradec-7-enoyl | cytosol | 3.1.3.27 | - | -
rxn09139: Phospholipase A1 (phosphatidylglycerol, n-C14:1) (periplasm) | H2O + Phosphatidylglycerol ditetradec-7-enoyl → H+ + tetradecenoate + 2-Acyl-sn-glycero-3-phosphoglycerol tetradec-7-enoyl | cytosol | 3.1.1.32 | - | -
rxn08451: fatty-acid-CoA ligase (tetradecenoate transport via vectoral Co-A coupling) | ATP + CoA + H+ + tetradecenoate → PPi + AMP + Tetradecenoyl-CoA | cytosol | 6.2.1.3 | - | -
rxn08847: Lysophospholipase L2 (2-acylglycerophosphoglycerol, n-C14:1) | H2O + 2-Acyl-sn-glycero-3-phosphoglycerol tetradec-7-enoyl → H+ + Glycerophosphoglycerol + tetradecenoate | cytosol | 3.1.1.5 | - | -
rxn09160: Phospholipase A2 (phosphatidylglycerol, n-C14:1) (periplasm) | H2O + Phosphatidylglycerol ditetradec-7-enoyl → H+ + tetradecenoate + 1-Acyl-sn-glycero-3-phosphoglycerol tetradec-7-enoyl | cytosol | 3.1.1.4 | - | -
rxn08812: Lysophospholipase L1 (2-acylglycerophosphoglycerol, n-C14:1) (periplasm) | H2O + 1-Acyl-sn-glycero-3-phosphoglycerol tetradec-7-enoyl → H+ + Glycerophosphoglycerol + tetradecenoate | cytosol | 3.1.1.5 | - | -
rxn09114: Phosphatidylglycerol synthase (n-C18:1) | Glycerol-3-phosphate + CDP-1,2-dioctadec-11-enoylglycerol ⇌ CMP + Phosphatidylglycerophosphate dioctadec-11-enoyl | cytosol | 2.7.8.5 | - | -
rxn09107: phosphatidylglycerol phosphate phosphatase (n-C18:1) | H2O + Phosphatidylglycerophosphate dioctadec-11-enoyl → Phosphate + H+ + Phosphatidylglycerol dioctadec-11-enoyl | cytosol | 3.1.3.27 | - | -
rxn08209: cyclopropane fatty acid synthase (Phosphatidylglycerol, n-C18:0) | 2 S-Adenosyl-L-methionine + Phosphatidylglycerol dioctadec-11-enoyl → 2 S-Adenosyl-homocysteine + 2 H+ + cyclopropane phosphatidylglycerol dioctadec-11,12-cyclo-anoyl | cytosol | 2.1.1.79 | - | -
rxn09143: Phospholipase A1 (phosphatidylglycerol, n-C18:1) (periplasm) | H2O + Phosphatidylglycerol dioctadec-11-enoyl → H+ + octadecenoate + 2-Acyl-sn-glycero-3-phosphoglycerol octadec-11-enoyl | cytosol | 3.1.1.32 | - | -
rxn08851: Lysophospholipase L2 (2-acylglycerophosphoglycerol, n-C18:1) | H2O + 2-Acyl-sn-glycero-3-phosphoglycerol octadec-11-enoyl → H+ + Glycerophosphoglycerol + octadecenoate | cytosol | 3.1.1.5 | - | -
rxn09164: Phospholipase A2 (phosphatidylglycerol, n-C18:1) (periplasm) | H2O + Phosphatidylglycerol dioctadec-11-enoyl → H+ + octadecenoate + 1-Acyl-sn-glycero-3-phosphoglycerol octadec-11-enoyl | cytosol | 3.1.1.4 | - | -
rxn08816: Lysophospholipase L1 (2-acylglycerophosphoglycerol, n-C18:1) (periplasm) | H2O + 1-Acyl-sn-glycero-3-phosphoglycerol octadec-11-enoyl → H+ + Glycerophosphoglycerol + octadecenoate | cytosol | 3.1.1.5 | - | -
rxn10202: palmitoyl-glycerol-3-phosphate O-acyltransferase | Glycerol-3-phosphate + Palmitoyl-CoA → CoA + 1-hexadecanoyl-sn-glycerol 3-phosphate | cytosol | 2.3.1.15 | - | -
rxn08799: Lysophospholipase L1 (2-acylglycerophosphotidate, n-C16:0) (periplasm) | H2O + 1-hexadecanoyl-sn-glycerol 3-phosphate → H+ + Glycerol-3-phosphate + Palmitate | cytosol | 3.1.1.5 | - | -
rxn10203: myristoyl-glycerol-3-phosphate O-acyltransferase | Glycerol-3-phosphate + Myristoyl-CoA → CoA + 1-tetradecanoyl-sn-glycerol 3-phosphate | cytosol | 2.3.1.15 | - | -
rxn08797: Lysophospholipase L1 (2-acylglycerophosphotidate, n-C14:0) (periplasm) | H2O + 1-tetradecanoyl-sn-glycerol 3-phosphate → H+ + Glycerol-3-phosphate + Myristic acid | cytosol | 3.1.1.5 | - | -
rxn10205: isoheptadecanoyl-glycerol-3-phosphate O-acyltransferase | Glycerol-3-phosphate + fa11coa → CoA + 1-isoheptadecanoyl-sn-glycerol 3-phosphate | cytosol | 2.3.1.15 | - | -
rxn10214: isoheptadecanoyl-1-acylglycerol-3-phosphate O-acyltransferase | fa11coa + 1-isoheptadecanoyl-sn-glycerol 3-phosphate → CoA + 1,2-diisoheptadecanoyl-sn-glycerol 3-phosphate | cytosol | 2.3.1.51 | - | -
rxn10220: isoheptadecanoyl-phosphatidate cytidylyltransferase | CTP + 1,2-diisoheptadecanoyl-sn-glycerol 3-phosphate ⇌ PPi + CDP-1,2-diisoheptadecanoylglycerol | cytosol | 2.7.7.41 | - | -
rxn10226: isoheptadecanoyl-CDPdiacylglycerol-serine O-phosphatidyltransferase | L-Serine + CDP-1,2-diisoheptadecanoylglycerol → CMP + H+ + Diisoheptadecanoylphosphatidylserine | cytosol | 2.7.8.8 | - | -
rxn10259: isoheptadecanoyl-CDPdiacylglycerol:sn-glycerol-3-phosphate 3-phosphatidyltransferase | Glycerol-3-phosphate + CDP-1,2-diisoheptadecanoylglycerol → CMP + Diisoheptadecanoylphosphatidylglycerophosphate | cytosol | 2.7.8.5 | - | -
rxn10265: isoheptadecanoyl-Phosphatidylglycerophosphate phosphohydrolase | H2O + Diisoheptadecanoylphosphatidylglycerophosphate → Phosphate + H+ + Diisoheptadecanoylphosphatidylglycerol | cytosol | 3.1.3.27 | - | -
rxn10206: anteisoheptadecanoyl-glycerol-3-phosphate O-acyltransferase | Glycerol-3-phosphate + fa12coa → CoA + 1-anteisoheptadecanoyl-sn-glycerol 3-phosphate | cytosol | 2.3.1.15 | - | -
rxn10215: anteisoheptadecanoyl-1-acylglycerol-3-phosphate O-acyltransferase | fa12coa + 1-anteisoheptadecanoyl-sn-glycerol 3-phosphate → CoA + 1,2-dianteisoheptadecanoyl-sn-glycerol 3-phosphate | cytosol | 2.3.1.51 | - | -
rxn10221: anteisoheptadecanoyl-phosphatidate cytidylyltransferase | CTP + 1,2-dianteisoheptadecanoyl-sn-glycerol 3-phosphate ⇌ PPi + CDP-1,2-dianteisoheptadecanoylglycerol | cytosol | 2.7.7.41 | - | -